One subsystem of EMBL GEMs Salmonella enterica subsp enterica serovar Typhimurium str LT2, a genome-scale metabolic model of Salmonella enterica subsp enterica serovar Typhimurium str LT2: 6 reactions and 13 genes.
The model file names no subsystems; reactions are grouped by the subsystem or pathway that their identifiers have in BiGG, VMH, KEGG or MetaCyc, so a group may be only a fragment of its pathway.

1. Methylglyoxal synthase, EC 4.2.3.3
   Dihydroxyacetone phosphate -> Methylglyoxal + Phosphate  (cytosol)
   Genes: NP_460050.1 or NP_461084.1 (can also be spontaneous)

2. Aldose reductase (methylglyoxal), EC 1.1.1.-
   H+ + Methylglyoxal + NADPH -> Acetol + NADP+  (cytosol)
   Genes: NP_459253.1 or NP_459416.1 or NP_460254.1 or NP_460402.1 or NP_461347.1 or NP_462080.1

3. D-Lactaldehyde:NAD+ 1-oxidoreductase, EC 1.1.1.79
   H+ + Methylglyoxal + NADH -> D-Lactaldehyde + NAD+  (cytosol)
   Genes: NP_462989.1

4. Lacaldehyde reductase (R-propane-1,2-diol forming), EC 1.1.1.77
   H+ + D-Lactaldehyde + NADH <-> (R)-Propane-1,2-diol + NAD+  (cytosol)
   Genes: NP_461893.1

5. Lactoylglutathione lyase, EC 4.4.1.5
   Reduced glutathione + Methylglyoxal -> (R)-S-Lactoylglutathione  (cytosol)
   Genes: NP_460398.1

6. Hydroxyacylglutathione hydrolase, EC 3.1.2.6
   H2O + (R)-S-Lactoylglutathione -> Reduced glutathione + H+ + D-Lactate  (cytosol)
   Genes: NP_459259.1 or NP_459972.1

Genes: NP_459253.1, NP_459416.1, NP_460254.1, NP_460402.1, NP_461347.1, NP_462080.1, NP_459259.1, NP_459972.1, NP_462989.1, NP_461893.1, NP_460398.1, NP_460050.1, NP_461084.1

Subsystem: Methylglyoxal Metabolism